Degradation of aromatic compounds - Citromicrobium sp. JL477
KEGG pathway cij01220
Organism: Citromicrobium sp. JL477 (Prokaryotes > Bacteria > Alphaproteobacteria > Citromicrobium)
Genes are placed on KEGG's reference pathway by orthology. The organism may not use every step.
Only part of this genome's gene assignments is listed here.
Class: Pathway map

Reactions
- 1-Hydroxymethylnaphthalene => 1-Naphthaldehyde. 1-Hydroxymethylnaphthalene + NAD+ <=> 1-Naphthaldehyde + NADH + H+ (R06917, EC 1.1.1.1). Catalysed by S-(hydroxymethyl)glutathione dehydrogenase / alcohol dehydrogenase: WG74_04110.
- (2-Naphthyl)methanol => 2-Naphthaldehyde. (2-Naphthyl)methanol + NAD+ <=> 2-Naphthaldehyde + NADH + H+ (R06927, EC 1.1.1.1). Catalysed by S-(hydroxymethyl)glutathione dehydrogenase / alcohol dehydrogenase: WG74_04110.
